Path2Models BMID000000142345: Taurine and hypotaurine metabolism
Organism: Helicobacter cinaedi (strain PAGU611)
3 reactions and 4 genes.
The model assigns no subsystems; reactions are grouped by the KEGG pathway of their KEGG reaction, so a group may be only a fragment of its pathway. Arrows are two-way because the pipeline did not curate directions.

- CoA + acetyl phosphate(2-) <=> acetyl-CoA(4-) + phosphate in the intracellular. acetyl-CoA:phosphate acetyltransferase (EC 2.3.1.8), encoded by pta [HCN_1896].
- acetyl phosphate(2-) + ADP <=> acetate + ATP in the intracellular. ATP:acetate phosphotransferase (EC 2.7.2.1, 2.7.2.15), encoded by HCN_RS09520 [HCN_1895].
- H2O + NAD(+) + L-glutamate <=> H(+) + NADH(2-) + NH4(+) + 2-oxoglutarate in the intracellular. L-glutamate:NAD+ oxidoreductase (deaminating) (EC 1.4.1.2, 1.4.1.3, 1.4.1.4), encoded by gdhA [HCN_1997] or HCN_RS04415 [HCN_0865].

Genes: pta, HCN_RS09520, gdhA, HCN_RS04415